A KEGG organism pathway
Organism: Phenylobacterium sp. NIBR 498073 (Prokaryotes > Bacteria > Alphaproteobacteria > Phenylobacterium)
Projected from a reference pathway through KEGG orthologs, so not all of it need apply to this organism.
Only part of this genome's gene assignments is listed here.

## Reaction sequence 1
(1) Pyruvate => (S)-2-Acetolactate. (S)-2-Acetolactate + CO2 <=> 2 Pyruvate (R00226, EC 2.2.1.6). Catalysed by acetolactate synthase I/III small subunit: ilvN (O4N75_17425).
(2) (S)-2-Acetolactate <=> 3-Hydroxy-3-methyl-2-oxobutanoic acid (R05071, EC 1.1.1.86). Catalysed by ketol-acid reductoisomerase: ilvC (O4N75_07790).
(3) 3-Hydroxy-3-methyl-2-oxobutanoic acid => (R)-2,3-Dihydroxy-3-methylbutanoate. (R)-2,3-Dihydroxy-3-methylbutanoate + NADP+ <=> 3-Hydroxy-3-methyl-2-oxobutanoic acid + NADPH + H+ (R04440, EC 1.1.1.86). Catalysed by ketol-acid reductoisomerase: ilvC.
* Alternative to steps 2-3: (S)-2-Acetolactate => (R)-2,3-Dihydroxy-3-methylbutanoate. (R)-2,3-Dihydroxy-3-methylbutanoate + NADP+ <=> (S)-2-Acetolactate + NADPH + H+ (R04439, EC 1.1.1.86). Catalysed by ketol-acid reductoisomerase: ilvC.
(4) (R)-2,3-Dihydroxy-3-methylbutanoate => 3-Methyl-2-oxobutanoic acid. (R)-2,3-Dihydroxy-3-methylbutanoate <=> 3-Methyl-2-oxobutanoic acid + H2O (R04441, EC 4.2.1.9). Catalysed by dihydroxy-acid dehydratase: ilvD (O4N75_19310).
(5) 3-Methyl-2-oxobutanoic acid <=> L-Valine. L-Valine + 2-Oxoglutarate <=> 3-Methyl-2-oxobutanoic acid + L-Glutamate (R01214, EC 2.6.1.42). Catalysed by branched-chain amino acid aminotransferase: O4N75_05630.
(6) New starting compound: 2-Oxobutanoate => (S)-2-Aceto-2-hydroxybutanoate. Pyruvate + 2-Oxobutanoate <=> (S)-2-Aceto-2-hydroxybutanoate + CO2 (R08648, EC 2.2.1.6). Catalysed by acetolactate synthase I/III small subunit: ilvN.
(7) (S)-2-Aceto-2-hydroxybutanoate <=> (R)-3-Hydroxy-3-methyl-2-oxopentanoate (R05069, EC 1.1.1.86). Catalysed by ketol-acid reductoisomerase: ilvC.
(8) (R)-3-Hydroxy-3-methyl-2-oxopentanoate => (R)-2,3-Dihydroxy-3-methylpentanoate. (R)-2,3-Dihydroxy-3-methylpentanoate + NADP+ <=> (R)-3-Hydroxy-3-methyl-2-oxopentanoate + NADPH + H+ (R05068, EC 1.1.1.86). Catalysed by ketol-acid reductoisomerase: ilvC.
(9) (R)-2,3-Dihydroxy-3-methylpentanoate => (S)-3-Methyl-2-oxopentanoic acid. (R)-2,3-Dihydroxy-3-methylpentanoate <=> (S)-3-Methyl-2-oxopentanoic acid + H2O (R05070, EC 4.2.1.9). Catalysed by dihydroxy-acid dehydratase: ilvD.
(10) (S)-3-Methyl-2-oxopentanoic acid <=> L-Isoleucine. L-Isoleucine + 2-Oxoglutarate <=> (S)-3-Methyl-2-oxopentanoic acid + L-Glutamate (R02199, EC 2.6.1.42). Catalysed by branched-chain amino acid aminotransferase: O4N75_05630.

## Reaction sequence 2 (genes listed for only part of it)
(1) Oxaloacetate + Acetyl-CoA => Citrate. Citrate + CoA <=> Acetyl-CoA + H2O + Oxaloacetate (R00351, EC 2.3.3.1). Catalysed by citrate synthase: gltA (O4N75_13050).
(2) Citrate => Isocitrate. Citrate <=> cis-Aconitate + H2O (R01325, EC 4.2.1.3). Catalysed by aconitate hydratase A / 2-methylisocitrate dehydratase: acnA (O4N75_21005). Then: Isocitrate <=> cis-Aconitate + H2O (R01900, EC 4.2.1.3). Catalysed by aconitate hydratase A / 2-methylisocitrate dehydratase: acnA. Alternatively: Citrate <=> Isocitrate (R01324, EC 4.2.1.3). Catalysed by aconitate hydratase A / 2-methylisocitrate dehydratase: acnA.
(3) Isocitrate => 2-Oxoglutarate. Reaction R01899 then R00268 or R00267 or R00709.

## Reaction sequence 3
(1) 3-Methyl-2-oxobutanoic acid + Acetyl-CoA => alpha-Isopropylmalate. alpha-Isopropylmalate + CoA <=> Acetyl-CoA + 3-Methyl-2-oxobutanoic acid + H2O (R01213, EC 2.3.3.13). Catalysed by 2-isopropylmalate synthase: leuA (O4N75_17865).
(2) alpha-Isopropylmalate => (2R,3S)-3-Isopropylmalate. alpha-Isopropylmalate <=> 2-Isopropylmaleate + H2O (R03968, EC 4.2.1.33). Catalysed by 3-isopropylmalate/(R)-2-methylmalate dehydratase large subunit: leuC (O4N75_01470); 3-isopropylmalate/(R)-2-methylmalate dehydratase small subunit: leuD (O4N75_01450). Then: (2R,3S)-3-Isopropylmalate <=> 2-Isopropylmaleate + H2O (R04001, EC 4.2.1.33). Catalysed by 3-isopropylmalate/(R)-2-methylmalate dehydratase large subunit: leuC; 3-isopropylmalate/(R)-2-methylmalate dehydratase small subunit: leuD.
(3) (2R,3S)-3-Isopropylmalate => 4-Methyl-2-oxopentanoate. (2R,3S)-3-Isopropylmalate + NAD+ <=> (2S)-2-Isopropyl-3-oxosuccinate + NADH + H+ (R04426, EC 1.1.1.85). Catalysed by 3-isopropylmalate dehydrogenase: leuB (O4N75_01440). Then: 4-Methyl-2-oxopentanoate + CO2 <=> (2S)-2-Isopropyl-3-oxosuccinate (R01652). Non-enzymatic.

## Reaction sequence 4 (genes listed for only part of it)
(1) L-Glutamate => N-Acetyl-L-glutamate. Reaction R00259.
(2) N-Acetyl-L-glutamate => N-Acetyl-L-glutamate 5-phosphate. ATP + N-Acetyl-L-glutamate <=> ADP + N-Acetyl-L-glutamate 5-phosphate (R02649, EC 2.7.2.8). Catalysed by acetylglutamate kinase: argB (O4N75_03540).
(3) N-Acetyl-L-glutamate 5-phosphate => N-Acetyl-L-glutamate 5-semialdehyde. N-Acetyl-L-glutamate 5-semialdehyde + Orthophosphate + NADP+ <=> N-Acetyl-L-glutamate 5-phosphate + NADPH + H+ (R03443, EC 1.2.1.38). Catalysed by N-acetyl-gamma-glutamyl-phosphate reductase: argC (O4N75_12425).
(4) N-Acetyl-L-glutamate 5-semialdehyde => N-Acetylornithine. Reaction R02283.
(5) N-Acetylornithine => L-Ornithine. N-Acetylornithine + H2O <=> Acetate + L-Ornithine (R00669, EC 3.5.1.16). Catalysed by acetylornithine deacetylase: argE (O4N75_02000).

## Reaction sequence 5 (genes listed for only part of it)
(1) Pyruvate => (R)-2-Methylmalate. Reaction R07399.
(2) (R)-2-Methylmalate => 2-Methylmaleate. (R)-2-Methylmalate <=> 2-Methylmaleate + H2O (R03896, EC 4.2.1.35). Catalysed by 3-isopropylmalate/(R)-2-methylmalate dehydratase large subunit: leuC; 3-isopropylmalate/(R)-2-methylmalate dehydratase small subunit: leuD.
(3) 2-Methylmaleate => D-erythro-3-Methylmalate. 2-Methylmaleate + H2O <=> D-erythro-3-Methylmalate (R03898, EC 4.2.1.35). Catalysed by 3-isopropylmalate/(R)-2-methylmalate dehydratase large subunit: leuC; 3-isopropylmalate/(R)-2-methylmalate dehydratase small subunit: leuD.
(4) D-erythro-3-Methylmalate => 2-Oxobutanoate. 2-Oxobutanoate + CO2 + NADH + H+ <=> D-erythro-3-Methylmalate + NAD+ (R00994, EC 1.1.1.85). Catalysed by 3-isopropylmalate dehydrogenase: leuB.

## Further reactions
* 4-Phospho-L-aspartate => L-Aspartate 4-semialdehyde. L-Aspartate 4-semialdehyde + Orthophosphate + NADP+ <=> 4-Phospho-L-aspartate + NADPH + H+ (R02291, EC 1.2.1.11). Catalysed by aspartate-semialdehyde dehydrogenase: O4N75_01390, O4N75_02185.
* 2-Oxoglutarate => Succinyl-CoA. 2-Oxoglutarate + CoA + NAD+ <=> Succinyl-CoA + CO2 + NADH + H+ (R08549, EC 1.2.1.105). Catalysed by dihydrolipoyl dehydrogenase: lpdA (O4N75_12930), lpdA (O4N75_20920); 2-oxoglutarate dehydrogenase E2 component (dihydrolipoamide succinyltransferase): odhB (O4N75_20925).
* 2-Oxoadipate => Glutaryl-CoA. 2-Oxoadipate + CoA + NAD+ <=> Glutaryl-CoA + CO2 + NADH + H+ (R01933, EC 1.2.1.-). Catalysed by dihydrolipoyl dehydrogenase: lpdA; 2-oxoglutarate dehydrogenase E2 component (dihydrolipoamide succinyltransferase): odhB.
* Pyruvate => Acetyl-CoA. Pyruvate + CoA + NAD+ <=> Acetyl-CoA + CO2 + NADH + H+ (R00209, EC 1.2.1.104). Catalysed by pyruvate dehydrogenase E1 component subunit alpha: pdhA (O4N75_12950); dihydrolipoyl dehydrogenase: lpdA; pyruvate dehydrogenase E2 component (dihydrolipoyllysine-residue acetyltransferase): O4N75_12935.
* 3-Methyl-2-oxobutanoic acid => 2-Methylpropanoyl-CoA. 3-Methyl-2-oxobutanoic acid + CoA + NAD+ <=> 2-Methylpropanoyl-CoA + CO2 + NADH + H+ (R01210, EC 1.2.1.25). Catalysed by dihydrolipoyl dehydrogenase: lpdA.
* 2-Oxobutanoate <=> (S)-2-Aminobutanoate. (S)-2-Aminobutanoate + 2-Oxoglutarate <=> 2-Oxobutanoate + L-Glutamate (R10991, EC 2.6.1.42). Catalysed by branched-chain amino acid aminotransferase: O4N75_05630.
* (S)-3-Methyl-2-oxopentanoic acid => (S)-2-Methylbutanoyl-CoA. (S)-3-Methyl-2-oxopentanoic acid + CoA + NAD+ <=> (S)-2-Methylbutanoyl-CoA + CO2 + NADH + H+ (R03171, EC 1.2.1.25). Catalysed by dihydrolipoyl dehydrogenase: lpdA.
* alpha-Isopropylmalate => (2R,3S)-3-Isopropylmalate. (2R,3S)-3-Isopropylmalate <=> alpha-Isopropylmalate (R10170, EC 4.2.1.33). Catalysed by 3-isopropylmalate/(R)-2-methylmalate dehydratase large subunit: leuC; 3-isopropylmalate/(R)-2-methylmalate dehydratase small subunit: leuD.
* (2R,3S)-3-Isopropylmalate => 4-Methyl-2-oxopentanoate. (2R,3S)-3-Isopropylmalate + NAD+ <=> 4-Methyl-2-oxopentanoate + CO2 + NADH + H+ (R10052, EC 1.1.1.85). Catalysed by 3-isopropylmalate dehydrogenase: leuB.
* 4-Methyl-2-oxopentanoate <=> L-Leucine. L-Leucine + 2-Oxoglutarate <=> 4-Methyl-2-oxopentanoate + L-Glutamate (R01090, EC 2.6.1.42). Catalysed by branched-chain amino acid aminotransferase: O4N75_05630.
* 4-Methyl-2-oxopentanoate => 3-Methylbutanoyl-CoA. 4-Methyl-2-oxopentanoate + CoA + NAD+ <=> 3-Methylbutanoyl-CoA + CO2 + NADH + H+ (R01651, EC 1.2.1.25). Catalysed by dihydrolipoyl dehydrogenase: lpdA.
* 2-(2'-Methylthio)ethylmalic acid <=> 3-(2'-Methylthio)ethylmalic acid (R08620, EC 4.2.1.170). Catalysed by 3-isopropylmalate/(R)-2-methylmalate dehydratase large subunit: leuC.
* Links 2-Oxo-5-methylthiopentanoic acid and Homomethionine. 2-Oxo-5-methylthiopentanoic acid + L-Amino acid <=> Homomethionine + 2-Oxo acid (R08622, EC 2.6.1.-). Catalysed by branched-chain amino acid aminotransferase: O4N75_05630.
* 2-(3'-Methylthio)propylmalic acid <=> 3-(3'-Methylthio)propylmalic acid (R08624, EC 4.2.1.170). Catalysed by 3-isopropylmalate/(R)-2-methylmalate dehydratase large subunit: leuC.
* Links 2-Oxo-6-methylthiohexanoic acid and Dihomomethionine. 2-Oxo-6-methylthiohexanoic acid + L-Amino acid <=> Dihomomethionine + 2-Oxo acid (R08626, EC 2.6.1.-). Catalysed by branched-chain amino acid aminotransferase: O4N75_05630.
* 2-(4'-Methylthio)butylmalic acid <=> 3-(4'-Methylthio)butylmalic acid (R08628, EC 4.2.1.170). Catalysed by 3-isopropylmalate/(R)-2-methylmalate dehydratase large subunit: leuC.
* 2-(5'-Methylthio)pentylmalic acid <=> 3-(5'-Methylthio)pentylmalic acid (R08634, EC 4.2.1.170). Catalysed by 3-isopropylmalate/(R)-2-methylmalate dehydratase large subunit: leuC.
* 2-(6'-Methylthio)hexylmalic acid <=> 3-(6'-Methylthio)hexylmalic acid (R08641, EC 4.2.1.170). Catalysed by 3-isopropylmalate/(R)-2-methylmalate dehydratase large subunit: leuC.
* 2-(7'-Methylthio)heptylmalic acid <=> 3-(7'-Methylthio)heptylmalic acid (R08645, EC 4.2.1.170). Catalysed by 3-isopropylmalate/(R)-2-methylmalate dehydratase large subunit: leuC.

The pathway described above: 2-Oxocarboxylic acid metabolism - Phenylobacterium sp. NIBR 498073
KEGG pathway phey01210
Class: Pathway map

## Modules complete in this genome
* Valine/isoleucine biosynthesis, pyruvate => valine / 2-oxobutanoate => isoleucine (M00019)
* Ornithine biosynthesis, glutamate => ornithine (M00028)
* Citrate cycle, first carbon oxidation, oxaloacetate => 2-oxoglutarate (M00010)
* Citrate cycle, second carbon oxidation, 2-oxoglutarate => oxaloacetate (M00011)
* Leucine biosynthesis, 2-oxoisovalerate => 2-oxoisocaproate (M00432)
